Path2Models BMID000000140847: Tyrosine metabolism
Organism: Chlamydophila felis (strain Fe/C-56)
4 reactions and 2 genes.
The model assigns no subsystems; reactions are grouped by the KEGG pathway of their KEGG reaction, so a group may be only a fragment of its pathway. Arrows are two-way because the pipeline did not curate directions.

1. L-tyrosine:2-oxoglutarate aminotransferase (MNXR32524_i), EC 2.6.1.1, 2.6.1.5, 2.6.1.57, 2.6.1.9
   2-oxoglutarate + L-tyrosine zwitterion <-> 3-(4-hydroxyphenyl)pyruvate + L-glutamate  (intracellular)
   Genes: CF1001
   KEGG R00734

2. L-Tyrosine:oxygen oxidoreductase (deaminating) (MNXR14134_i), EC 1.4.3.2
   H(+) + H2O + dioxygen + L-tyrosine zwitterion <-> H(+) + NH4(+) + 3-(4-hydroxyphenyl)pyruvate + hydrogen peroxide  (intracellular)
   Genes: CF1001
   KEGG R00729

3. L-tyrosine:pyruvate aminotransferase (MNXR18726_i), EC 2.6.1.58
   pyruvate + L-tyrosine zwitterion <-> 3-(4-hydroxyphenyl)pyruvate + L-alanine zwitterion  (intracellular)
   Genes: CF1001
   KEGG R09254

4. R03943 (MNXR41372_i), EC 2.1.1.-
   H(+) + S-adenosyl-L-homocysteine + Hordenine <-> S-adenosyl-L-methionine + N-methyltyraminium  (intracellular)
   Genes: CF0132
   KEGG R03943

Genes: CF1001, CF0132